One subsystem of Lactobacillus paucivorans strain DSM 22467 (Tjmoutinho/Lactobacillus), a genome-scale metabolic model of Levilactobacillus paucivorans: 11 reactions and 6 genes.
The model file names no subsystems; reactions are grouped by the subsystem or pathway that their identifiers have in BiGG, VMH, KEGG or MetaCyc, so a group may be only a fragment of its pathway.

1. ATP:pantothenate 4'-phosphotransferase, EC 2.7.1.33
   ATP + PAN <=> ADP + H+ + 4-phosphopantothenate  (cytosol)
   Genes: 616990_._3_._peg_._498 or 616990_._3_._peg_._498

2. (R)-4'-Phosphopantothenate:L-cysteine ligase, EC 6.3.2.5
   CTP + L-Cysteine + 4-phosphopantothenate => PPi + CMP + 2 H+ + (R)-4'-Phosphopantothenoyl-L-cysteine  (cytosol)
   Genes: 616990_._3_._peg_._1474

3. ATP:pantothenate 4'-phosphotransferase, EC 2.7.1.33
   ATP + N-Pantothenoylcysteine <=> ADP + H+ + (R)-4'-Phosphopantothenoyl-L-cysteine  (cytosol)
   Genes: 616990_._3_._peg_._498

4. N-[(R)-4'-Phosphopantothenoyl]-L-cysteine carboxy-lyase, EC 4.1.1.36
   H+ + (R)-4'-Phosphopantothenoyl-L-cysteine => CO2 + Phosphopantetheine  (cytosol)
   Genes: 616990_._3_._peg_._1474 and 616990_._3_._peg_._1474

5. ATP:pantetheine-4'-phosphate adenylyltransferase, EC 2.7.7.3
   ATP + Phosphopantetheine <=> PPi + Dephospho-CoA  (cytosol)
   Genes: 616990_._3_._peg_._700

6. ATP:dephospho-CoA 3'-phosphotransferase, EC 2.7.1.24
   ATP + Dephospho-CoA => ADP + CoA + H+  (cytosol)
   Genes: 616990_._3_._peg_._1545

7. ATP:pantothenate 4'-phosphotransferase, EC 2.7.1.33, 2.7.1.34
   ATP + Pantetheine <=> ADP + H+ + Phosphopantetheine  (cytosol)
   Genes: 616990_._3_._peg_._498

8. (R)-4'-Phosphopantothenate:L-cysteine ligase, EC 6.3.2.5, 6.3.2.51
   ATP + L-Cysteine + 4-phosphopantothenate => PPi + AMP + 2 H+ + (R)-4'-Phosphopantothenoyl-L-cysteine  (cytosol)
   Genes: 616990_._3_._peg_._1474

9. (R)-Pantoate:NADP+ 2-oxidoreductase, EC 1.1.1.169
   NADP + Pantoate <=> NADPH + H+ + 2-Dehydropantoate  (cytosol)
   Genes: 616990_._3_._peg_._1323 or 616990_._3_._peg_._1323

10. 5,10-Methylenetetrahydrofolate:3-methyl-2-oxobutanoate hydroxymethyltransferase, EC 2.1.2.11
   H2O + 3-Methyl-2-oxobutanoate + 5-10-Methylenetetrahydrofolate <=> Tetrahydrofolate + 2-Dehydropantoate  (cytosol)
   Genes: 616990_._3_._peg_._1095

11. CoA:apo-[acyl-carrier-protein] pantetheinephosphotransferase, EC 2.7.8.-, 2.7.8.7
   CoA + apo-ACP => Adenosine 3-5-bisphosphate + ACP  (cytosol)

Genes: 616990_._3_._peg_._1474, 616990_._3_._peg_._1545, 616990_._3_._peg_._700, 616990_._3_._peg_._498, 616990_._3_._peg_._1323, 616990_._3_._peg_._1095

Subsystem: Pantothenate and CoA biosynthesis